A KEGG organism pathway
Organism: Corynebacterium marinum (Prokaryotes > Bacteria > Actinomycetota > Corynebacterium)
Genes are placed on KEGG's reference pathway by orthology. The organism may not use every step.

## Reaction sequence 1
1) Acetyl-[acyl-carrier protein] + Malonyl-[acyl-carrier protein] => Acetoacetyl-[acp]. Acetyl-[acyl-carrier protein] + Malonyl-[acyl-carrier protein] <=> Acetoacetyl-[acp] + CO2 + Acyl-carrier protein (R04355, EC 2.3.1.-). Catalysed by fatty acid synthase, bacteria type: B840_01450, fasB (B840_10190).
2) Acetoacetyl-[acp] => (3R)-3-Hydroxybutanoyl-[acyl-carrier protein]. (3R)-3-Hydroxybutanoyl-[acyl-carrier protein] + NADP+ <=> Acetoacetyl-[acp] + NADPH + H+ (R04533, EC 1.1.1.100, 2.3.1.-). Catalysed by 3-oxoacyl-[acyl-carrier protein] reductase: fabG2 (B840_10070); fatty acid synthase, bacteria type: B840_01450, fasB.
3) (3R)-3-Hydroxybutanoyl-[acyl-carrier protein] => But-2-enoyl-[acyl-carrier protein]. (3R)-3-Hydroxybutanoyl-[acyl-carrier protein] <=> But-2-enoyl-[acyl-carrier protein] + H2O (R04428, EC 2.3.1.-). Catalysed by fatty acid synthase, bacteria type: B840_01450, fasB.
4) But-2-enoyl-[acyl-carrier protein] => Butyryl-[acp]. Butyryl-[acp] + NAD+ <=> But-2-enoyl-[acyl-carrier protein] + NADH + H+ (R04429, EC 2.3.1.-). Catalysed by fatty acid synthase, bacteria type: B840_01450, fasB.
5) Butyryl-[acp] + Malonyl-[acyl-carrier protein] => 3-Oxohexanoyl-[acp]. Butyryl-[acp] + Malonyl-[acyl-carrier protein] <=> 3-Oxohexanoyl-[acp] + CO2 + Acyl-carrier protein (R04952, EC 2.3.1.-). Catalysed by fatty acid synthase, bacteria type: B840_01450, fasB.
6) 3-Oxohexanoyl-[acp] => (3R)-3-Hydroxyhexanoyl-[acyl-carrier protein]. (3R)-3-Hydroxyhexanoyl-[acyl-carrier protein] + NADP+ <=> 3-Oxohexanoyl-[acp] + NADPH + H+ (R04953, EC 1.1.1.100, 2.3.1.-). Catalysed by 3-oxoacyl-[acyl-carrier protein] reductase: fabG2; fatty acid synthase, bacteria type: B840_01450, fasB.
7) (3R)-3-Hydroxyhexanoyl-[acyl-carrier protein] => trans-Hex-2-enoyl-[acp]. (3R)-3-Hydroxyhexanoyl-[acyl-carrier protein] <=> trans-Hex-2-enoyl-[acp] + H2O (R04954, EC 2.3.1.-). Catalysed by fatty acid synthase, bacteria type: B840_01450, fasB.
8) trans-Hex-2-enoyl-[acp] => Hexanoyl-[acp]. Hexanoyl-[acp] + NAD+ <=> trans-Hex-2-enoyl-[acp] + NADH + H+ (R04955, EC 2.3.1.-). Catalysed by fatty acid synthase, bacteria type: B840_01450, fasB.
9) Hexanoyl-[acp] + Malonyl-[acyl-carrier protein] => 3-Oxooctanoyl-[acp]. Hexanoyl-[acp] + Malonyl-[acyl-carrier protein] <=> 3-Oxooctanoyl-[acp] + CO2 + Acyl-carrier protein (R04957, EC 2.3.1.-). Catalysed by fatty acid synthase, bacteria type: B840_01450, fasB.
10) 3-Oxooctanoyl-[acp] => (3R)-3-Hydroxyoctanoyl-[acyl-carrier protein]. (3R)-3-Hydroxyoctanoyl-[acyl-carrier protein] + NADP+ <=> 3-Oxooctanoyl-[acp] + NADPH + H+ (R04536, EC 1.1.1.100, 2.3.1.-). Catalysed by 3-oxoacyl-[acyl-carrier protein] reductase: fabG2; fatty acid synthase, bacteria type: B840_01450, fasB.
11) (3R)-3-Hydroxyoctanoyl-[acyl-carrier protein] => trans-Oct-2-enoyl-[acp]. (3R)-3-Hydroxyoctanoyl-[acyl-carrier protein] <=> trans-Oct-2-enoyl-[acp] + H2O (R04537, EC 2.3.1.-). Catalysed by fatty acid synthase, bacteria type: B840_01450, fasB.
12) trans-Oct-2-enoyl-[acp] => Octanoyl-[acp]. Octanoyl-[acp] + NAD+ <=> trans-Oct-2-enoyl-[acp] + NADH + H+ (R04958, EC 2.3.1.-). Catalysed by fatty acid synthase, bacteria type: B840_01450, fasB.
13) Octanoyl-[acp] + Malonyl-[acyl-carrier protein] => 3-Oxodecanoyl-[acp]. Octanoyl-[acp] + Malonyl-[acyl-carrier protein] <=> 3-Oxodecanoyl-[acp] + CO2 + Acyl-carrier protein (R04960, EC 2.3.1.-). Catalysed by fatty acid synthase, bacteria type: B840_01450, fasB.
14) 3-Oxodecanoyl-[acp] => (3R)-3-Hydroxydecanoyl-[acyl-carrier protein]. (3R)-3-Hydroxydecanoyl-[acyl-carrier protein] + NADP+ <=> 3-Oxodecanoyl-[acp] + NADPH (R04534, EC 1.1.1.100, 2.3.1.-). Catalysed by 3-oxoacyl-[acyl-carrier protein] reductase: fabG2; fatty acid synthase, bacteria type: B840_01450, fasB.
15) (3R)-3-Hydroxydecanoyl-[acyl-carrier protein] => trans-Dec-2-enoyl-[acp]. (3R)-3-Hydroxydecanoyl-[acyl-carrier protein] <=> trans-Dec-2-enoyl-[acp] + H2O (R04535, EC 2.3.1.-). Catalysed by fatty acid synthase, bacteria type: B840_01450, fasB.
16) trans-Dec-2-enoyl-[acp] => Decanoyl-[acp]. Decanoyl-[acp] + NAD+ <=> trans-Dec-2-enoyl-[acp] + NADH + H+ (R04961, EC 2.3.1.-). Catalysed by fatty acid synthase, bacteria type: B840_01450, fasB.
17) Decanoyl-[acp] + Malonyl-[acyl-carrier protein] => 3-Oxododecanoyl-[acp]. Decanoyl-[acp] + Malonyl-[acyl-carrier protein] <=> 3-Oxododecanoyl-[acp] + CO2 + Acyl-carrier protein (R04963, EC 2.3.1.-). Catalysed by fatty acid synthase, bacteria type: B840_01450, fasB.
18) 3-Oxododecanoyl-[acp] => (3R)-3-Hydroxydodecanoyl-[acyl-carrier protein]. (3R)-3-Hydroxydodecanoyl-[acyl-carrier protein] + NADP+ <=> 3-Oxododecanoyl-[acp] + NADPH + H+ (R04964, EC 1.1.1.100, 2.3.1.-). Catalysed by 3-oxoacyl-[acyl-carrier protein] reductase: fabG2; fatty acid synthase, bacteria type: B840_01450, fasB.
19) (3R)-3-Hydroxydodecanoyl-[acyl-carrier protein] => trans-Dodec-2-enoyl-[acp]. (3R)-3-Hydroxydodecanoyl-[acyl-carrier protein] <=> trans-Dodec-2-enoyl-[acp] + H2O (R04965, EC 2.3.1.-). Catalysed by fatty acid synthase, bacteria type: B840_01450, fasB.
20) trans-Dodec-2-enoyl-[acp] => Dodecanoyl-[acyl-carrier protein]. Dodecanoyl-[acyl-carrier protein] + NAD+ <=> trans-Dodec-2-enoyl-[acp] + NADH + H+ (R04724, EC 2.3.1.-). Catalysed by fatty acid synthase, bacteria type: B840_01450, fasB.
21) Dodecanoyl-[acyl-carrier protein] + Malonyl-[acyl-carrier protein] => 3-Oxotetradecanoyl-[acp]. Dodecanoyl-[acyl-carrier protein] + Malonyl-[acyl-carrier protein] <=> 3-Oxotetradecanoyl-[acp] + CO2 + Acyl-carrier protein (R04726, EC 2.3.1.-). Catalysed by fatty acid synthase, bacteria type: B840_01450, fasB.
22) 3-Oxotetradecanoyl-[acp] => (3R)-3-Hydroxytetradecanoyl-[acyl-carrier protein]. (3R)-3-Hydroxytetradecanoyl-[acyl-carrier protein] + NADP+ <=> 3-Oxotetradecanoyl-[acp] + NADPH + H+ (R04566, EC 1.1.1.100, 2.3.1.-). Catalysed by 3-oxoacyl-[acyl-carrier protein] reductase: fabG2; fatty acid synthase, bacteria type: B840_01450, fasB.
23) (3R)-3-Hydroxytetradecanoyl-[acyl-carrier protein] => trans-Tetradec-2-enoyl-[acp]. (3R)-3-Hydroxytetradecanoyl-[acyl-carrier protein] <=> trans-Tetradec-2-enoyl-[acp] + H2O (R04568, EC 2.3.1.-). Catalysed by fatty acid synthase, bacteria type: B840_01450, fasB.
24) trans-Tetradec-2-enoyl-[acp] => Tetradecanoyl-[acp]. Tetradecanoyl-[acp] + NAD+ <=> trans-Tetradec-2-enoyl-[acp] + NADH + H+ (R04966, EC 2.3.1.-). Catalysed by fatty acid synthase, bacteria type: B840_01450, fasB.
25) Tetradecanoyl-[acp] + Malonyl-[acyl-carrier protein] => 3-Oxohexadecanoyl-[acp]. Tetradecanoyl-[acp] + Malonyl-[acyl-carrier protein] <=> 3-Oxohexadecanoyl-[acp] + CO2 + Acyl-carrier protein (R04968, EC 2.3.1.-). Catalysed by fatty acid synthase, bacteria type: B840_01450, fasB.
26) 3-Oxohexadecanoyl-[acp] => (3R)-3-Hydroxypalmitoyl-[acyl-carrier protein]. (3R)-3-Hydroxypalmitoyl-[acyl-carrier protein] + NADP+ <=> 3-Oxohexadecanoyl-[acp] + NADPH + H+ (R04543, EC 1.1.1.100, 2.3.1.-). Catalysed by 3-oxoacyl-[acyl-carrier protein] reductase: fabG2; fatty acid synthase, bacteria type: B840_01450, fasB.
27) (3R)-3-Hydroxypalmitoyl-[acyl-carrier protein] => trans-Hexadec-2-enoyl-[acp]. (3R)-3-Hydroxypalmitoyl-[acyl-carrier protein] <=> trans-Hexadec-2-enoyl-[acp] + H2O (R04544, EC 2.3.1.-). Catalysed by fatty acid synthase, bacteria type: B840_01450, fasB.
28) trans-Hexadec-2-enoyl-[acp] => Hexadecanoyl-[acp]. Hexadecanoyl-[acp] + NAD+ <=> trans-Hexadec-2-enoyl-[acp] + NADH + H+ (R04969, EC 2.3.1.-). Catalysed by fatty acid synthase, bacteria type: B840_01450, fasB.

## Reaction sequence 2
1) Acetyl-CoA => Malonyl-CoA. ATP + Acetyl-CoA + HCO3- <=> ADP + Orthophosphate + Malonyl-CoA (R00742, EC 6.4.1.2). Catalysed by acetyl-CoA/propionyl-CoA/long-chain acyl-CoA carboxylase, biotin carboxylase, biotin carboxyl carrier protein: bccA2 (B840_02545), bccA1 (B840_04685).
2) Malonyl-CoA => Malonyl-[acyl-carrier protein]. Malonyl-CoA + Acyl-carrier protein <=> CoA + Malonyl-[acyl-carrier protein] (R01626, EC 2.3.1.-). Catalysed by fatty acid synthase, bacteria type: B840_01450, fasB.
3) From the substrate of step 1: Acetyl-CoA => Acetyl-[acyl-carrier protein]. Acetyl-CoA + Acyl-carrier protein <=> CoA + Acetyl-[acyl-carrier protein] (R01624, EC 2.3.1.-). Catalysed by fatty acid synthase, bacteria type: B840_01450, fasB.
4) Acetyl-[acyl-carrier protein] + Malonyl-[acyl-carrier protein] => Acetoacetyl-[acp]. Reaction R04355 (B840_01450, fasB), as in step 1 of reaction sequence 1.

## Further reactions
* trans-Hexadec-2-enoyl-CoA <=> (S)-3-Hydroxyhexadecanoyl-CoA. (S)-3-Hydroxyhexadecanoyl-CoA <=> trans-Hexadec-2-enoyl-CoA + H2O (R04738, EC 4.2.1.17). Catalysed by enoyl-CoA hydratase: echA8 (B840_02560).
* trans-Tetradec-2-enoyl-CoA <=> (S)-3-Hydroxytetradecanoyl-CoA. (S)-3-Hydroxytetradecanoyl-CoA <=> trans-Tetradec-2-enoyl-CoA + H2O (R04740, EC 4.2.1.17). Catalysed by enoyl-CoA hydratase: echA8.
* 2-trans-Dodecenoyl-CoA <=> (S)-3-Hydroxydodecanoyl-CoA. (S)-3-Hydroxydodecanoyl-CoA <=> 2-trans-Dodecenoyl-CoA + H2O (R04170, EC 4.2.1.17). Catalysed by enoyl-CoA hydratase: echA8.
* trans-Dec-2-enoyl-CoA <=> (S)-Hydroxydecanoyl-CoA. (S)-Hydroxydecanoyl-CoA <=> trans-Dec-2-enoyl-CoA + H2O (R04744, EC 4.2.1.17). Catalysed by enoyl-CoA hydratase: echA8.
* trans-Oct-2-enoyl-CoA <=> (S)-3-Hydroxyoctanoyl-CoA. (S)-3-Hydroxyoctanoyl-CoA <=> trans-Oct-2-enoyl-CoA + H2O (R04746, EC 4.2.1.17). Catalysed by enoyl-CoA hydratase: echA8.
* trans-Hex-2-enoyl-CoA <=> (S)-Hydroxyhexanoyl-CoA. (S)-Hydroxyhexanoyl-CoA <=> trans-Hex-2-enoyl-CoA + H2O (R04749, EC 4.2.1.17). Catalysed by enoyl-CoA hydratase: echA8.
* 3-Oxohexanoyl-CoA <=> Butanoyl-CoA + Acetyl-CoA. Acetyl-CoA + Butanoyl-CoA <=> CoA + 3-Oxohexanoyl-CoA (R01177, EC 2.3.1.9). Catalysed by acetyl-CoA C-acetyltransferase: phbA (B840_09615).
* Crotonoyl-CoA <=> (S)-3-Hydroxybutanoyl-CoA. (S)-3-Hydroxybutanoyl-CoA <=> Crotonoyl-CoA + H2O (R03026, EC 4.2.1.17). Catalysed by enoyl-CoA hydratase: echA8.
* Acetoacetyl-CoA <=> Acetyl-CoA. 2 Acetyl-CoA <=> CoA + Acetoacetyl-CoA (R00238, EC 2.3.1.9). Catalysed by acetyl-CoA C-acetyltransferase: phbA.
* Hexadecanoic acid => Palmitoyl-CoA. ATP + Hexadecanoic acid + CoA <=> AMP + Palmitoyl-CoA + Diphosphate (R01280, EC 6.2.1.3). Catalysed by long-chain-fatty-acid---CoA ligase: B840_01470, fadD15 (B840_09185).
* Hexadecanoyl-[acp] => 3-Oxostearoyl-[acp]. Hexadecanoyl-[acp] + Malonyl-[acyl-carrier protein] <=> 3-Oxostearoyl-[acp] + Acyl-carrier protein + CO2 (R07762, EC 2.3.1.-). Catalysed by fatty acid synthase, bacteria type: B840_01450, fasB.
* 3-Oxostearoyl-[acp] => (3R)-3-Hydroxyoctadecanoyl-[acyl-carrier protein]. 3-Oxostearoyl-[acp] + NADPH + H+ <=> (3R)-3-Hydroxyoctadecanoyl-[acyl-carrier protein] + NADP+ (R07763, EC 1.1.1.100, 2.3.1.-). Catalysed by 3-oxoacyl-[acyl-carrier protein] reductase: fabG2; fatty acid synthase, bacteria type: B840_01450, fasB.
* (3R)-3-Hydroxyoctadecanoyl-[acyl-carrier protein] => (2E)-Octadecenoyl-[acp]. (3R)-3-Hydroxyoctadecanoyl-[acyl-carrier protein] <=> (2E)-Octadecenoyl-[acp] + H2O (R07764, EC 2.3.1.-). Catalysed by fatty acid synthase, bacteria type: B840_01450, fasB.
* (2E)-Octadecenoyl-[acp] => Octadecanoyl-[acyl-carrier protein]. (2E)-Octadecenoyl-[acp] + NADH + H+ <=> Octadecanoyl-[acyl-carrier protein] + NAD+ (R07765, EC 2.3.1.-). Catalysed by fatty acid synthase, bacteria type: B840_01450, fasB.
* Hexadecanoyl-[acp] => Palmitoyl-CoA. Hexadecanoyl-[acp] + CoA <=> Palmitoyl-CoA + Acyl-carrier protein (R10700, EC 2.3.1.-). Catalysed by fatty acid synthase, bacteria type: B840_01450, fasB.
* Links Stearoyl-CoA and Oleoyl-CoA. Stearoyl-CoA + NADPH + H+ + Oxygen <=> Oleoyl-CoA + NADP+ + 2 H2O (R12048, EC 1.14.19.-). Catalysed by NADPH-dependent stearoyl-CoA 9-desaturase: desA3 (B840_02775); stearoyl-CoA 9-desaturase NADPH oxidoreductase: B840_02770.

Name of this pathway: Fatty acid metabolism - Corynebacterium marinum
KEGG pathway cmq01212
Class: Pathway map

## Modules complete in this genome
* beta-Oxidation, acyl-CoA synthesis (M00086)
* Fatty acid biosynthesis, elongation (M00083)
